Fatty Acid Metabolism in an organism or community that the file does not name
Subsystem of GintestinalisAssemblageEP15 (maureencarey/paradigm), a genome-scale metabolic model of an organism or community that the file does not name. It holds 7 reactions and 2 genes.
The model file names no subsystems; reactions are grouped by the subsystem or pathway that their identifiers have in BiGG, VMH, KEGG or MetaCyc, so a group may be only a fragment of its pathway.

1. Coniferonic acid:CoA ligase (AMP-forming)
   ATP + Coniferonic acid (18:4(5Z,9Z,12Z,15Z)) + CoA => AMP + Coniferonyl-coa + H+ + Diphosphate  (cytosol)
   Genes: GLP15_2964-t26_1-p1
   MetaNetX MNXR96442

2. Fatty acid  CoA ligase  tetradecenoate, EC 6.2.1.3
   ATP + CoA + Tetradecenoate (n-C14:1) => AMP + Diphosphate + Tetradecenoyl-CoA (n-C14:1CoA)  (cytosol)
   Genes: GLP15_2964-t26_1-p1
   MetaNetX MNXR99148

3. Pinolenic acid:CoA ligase (AMP-forming)
   ATP + CoA + Pinolenic acid (18:3(5Z,9Z,12Z)) => AMP + Pinolenyl-coa + Diphosphate  (cytosol)
   Genes: GLP15_2964-t26_1-p1
   MetaNetX MNXR102318

4. Long-Chain-Fatty-Acid Coenzyme A Ligase
   ATP + CoA + Dodecanoate (n-C12:0) => AMP + Dodecanoyl-CoA (n-C12:0CoA) + Diphosphate  (cytosol)

5. Fatty acyl ACP hydrolase, EC 3.1.2.14
   H2O + Octadecanoyl-ACP (n-C18:0ACP) => Acyl carrier protein + H+ + Octadecanoate (n-C18:0)  (cytosol)
   MetaNetX MNXR99106

6. Fatty acid synthase  n C240   lumped reaction
   9 H+ + 3 Malonyl CoA C24H33N7O19P3S + 6 NADPH + Octadecanoate (n-C18:0) => 3 CO2 + 3 CoA + 3 H2O + 6 NADP+ + Tetracosanoate n C240  (cytosol)
   Genes: GLP15_31-t26_1-p1
   MetaNetX MNXR99410

7. Fatty acid synthase  n C260
   3 H+ + Malonyl CoA C24H33N7O19P3S + 2 NADPH + Tetracosanoate n C240 => CO2 + CoA + H2O + Hexacosanoate n C260 + 2 NADP+  (cytosol)
   Genes: GLP15_31-t26_1-p1
   MetaNetX MNXR99411

Genes: GLP15_31-t26_1-p1, GLP15_2964-t26_1-p1